One subsystem of EMBL GEMs Marmoricola scoriae DSM 22127, a genome-scale metabolic model of Marmoricola scoriae DSM 22127: 13 reactions and 18 genes.
The model file names no subsystems; reactions are grouped by the subsystem or pathway that their identifiers have in BiGG, VMH, KEGG or MetaCyc, so a group may be only a fragment of its pathway.

- L-Aspartate + ATP ⇌ 4-Phospho-L-aspartate + ADP in the cytosol. Aspartate kinase (EC 2.7.2.4), encoded by WP_091733864.1.
- L-Aspartate 4-semialdehyde + Nicotinamide adenine dinucleotide phosphate + Phosphate ⇌ 4-Phospho-L-aspartate + H+ + Nicotinamide adenine dinucleotide phosphate - reduced in the cytosol. Aspartate-semialdehyde dehydrogenase (EC 1.2.1.11), encoded by WP_091730205.1.
- L-Allo-threonine + Nicotinamide adenine dinucleotide phosphate ⇌ L-2-Amino-3-oxobutanoate + H+ + Nicotinamide adenine dinucleotide phosphate - reduced in the cytosol. L-allo-threonine dehydrogenase (EC 1.1.1.381), encoded by WP_091732023.1.
- L-Homoserine + Nicotinamide adenine dinucleotide phosphate ⇌ L-Aspartate 4-semialdehyde + H+ + Nicotinamide adenine dinucleotide phosphate - reduced in the cytosol. Homoserine dehydrogenase (NADPH) (EC 1.1.1.3), encoded by WP_091732622.1.
- L-Aspartate 4-semialdehyde + Pyruvate → 2,3-Dihydrodipicolinate + H+ + 2 H2O in the cytosol. Dihydrodipicolinate synthase, encoded by WP_091724970.1.
- 2,3-Dihydrodipicolinate + H+ + Nicotinamide adenine dinucleotide phosphate - reduced → Nicotinamide adenine dinucleotide phosphate + 2,3,4,5-Tetrahydrodipicolinate in the cytosol. Dihydrodipicolinate reductase (NADPH) (EC 1.3.1.26), encoded by WP_091724959.1.
- H2O + Succinyl-CoA + 2,3,4,5-Tetrahydrodipicolinate → Coenzyme A + N-Succinyl-2-L-amino-6-oxoheptanedioate in the cytosol. Tetrahydrodipicolinate succinylase (EC 2.3.1.117), encoded by WP_091728960.1.
- 2-Oxoglutarate + N-Succinyl-LL-2,6-diaminoheptanedioate ⇌ L-Glutamate + N-Succinyl-2-L-amino-6-oxoheptanedioate in the cytosol. Succinyldiaminopimelate transaminase (EC 2.6.1.17), encoded by WP_091728975.1 or WP_091731654.1.
- ATP + L-Homoserine → ADP + H+ + O-Phospho-L-homoserine in the cytosol. Homoserine kinase (EC 2.7.1.39), encoded by WP_091734229.1.
- H2O + O-Phospho-L-homoserine → Phosphate + L-Threonine in the cytosol. Threonine synthase (EC 4.2.3.1), encoded by WP_091732625.1 or WP_091734141.1.
- H2O + N-Succinyl-LL-2,6-diaminoheptanedioate → LL-2,6-Diaminoheptanedioate + Succinate in the cytosol. Succinyl-diaminopimelate desuccinylase (EC 3.5.1.18), encoded by WP_091726495.1 or WP_091731582.1 or WP_091731747.1 or WP_091732214.1.
- LL-2,6-Diaminoheptanedioate ⇌ Meso-2,6-Diaminoheptanedioate in the cytosol. Diaminopimelate epimerase (EC 5.1.1.7), encoded by WP_091728450.1.
- Meso-2,6-Diaminoheptanedioate + H+ → CO2 + L-Lysine in the cytosol. Diaminopimelate decarboxylase (EC 4.1.1.20), encoded by WP_091732619.1.

Genes: WP_091730205.1, WP_091733864.1, WP_091732023.1, WP_091732619.1, WP_091728450.1, WP_091724959.1, WP_091724970.1, WP_091732622.1, WP_091734229.1, WP_091726495.1, WP_091731582.1, WP_091731747.1, WP_091732214.1, WP_091728975.1, WP_091731654.1, WP_091728960.1, WP_091732625.1, WP_091734141.1

Subsystem: Threonine and Lysine Metabolism